2-Acyl-sn-glycero-3-phosphoethanolamine (N-C12:0) metabolism (SMP0677926)

Organism: Salmonella enterica
Category: Metabolite Pathway / Metabolic
Propagated by homology from SMP0653513

Summary
The metabolism of 1-Acyl-sn-glycero-3-phosphoethanolamine compounds represents a tightly coordinated sequence of biosynthetic and degradative processes that connect lipid metabolism with central carbon pathways such as glycolysis. The pathway typically begins with the formation of glycerol 3-phosphate, generated through the NADPH-dependent reduction of dihydroxyacetone phosphate (DHAP) by glycerol-3-phosphate dehydrogenase, linking the lipid pathway to glycolytic intermediates. This glycerol 3-phosphate then serves as a foundational scaffold for phospholipid biosynthesis. In the first acylation step, glycerol-3-phosphate acyltransferase transfers an acyl group from a corresponding acyl-CoA (such as lauroyl-, myristoyl-, or palmitoyl-CoA) to the sn-1 position, producing a lysophosphatidic acid (LysoPA) species. A second acyl chain, typically unsaturated, is added at the sn-2 position by 1-acylglycerol-3-phosphate O-acyltransferase, forming a fully acylated phosphatidic acid (PA). This PA is then activated by CDP-diglyceride synthetase using cytidine triphosphate (CTP) to yield CDP-diacylglycerol (CDP-DG), a key intermediate in the biosynthesis of phospholipids. Through the action of phosphatidylserine synthase, L-serine is incorporated to form phosphatidylserine (PS), which is subsequently decarboxylated by phosphatidylserine decarboxylase to produce phosphatidylethanolamine (PE). This PE can then undergo N-acylation of its ethanolamine headgroup, catalyzed by phospholipase A1, which transfers an additional acyl group (often saturated) from an acyl-CoA to form 1-Acyl-sn-glycero-3-phosphoethanolamine (N-acyl-PE). At this point, the N-acyl-PE molecule may function as a membrane-associated signaling or structural lipid. However, it can also be routed back into central metabolism. Glycerophosphoryl diester phosphodiesterase hydrolyzes the compound to yield 1-acyl-sn-glycerol 3-phosphate, ethanolamine, and a proton. The liberated ethanolamine is further catabolized by ethanolamine ammonia-lyase, which converts it into acetaldehyde and ammonia. Acetaldehyde is then oxidized by acetaldehyde dehydrogenase in the presence of NAD⁺ and Coenzyme A to form acetyl-CoA, a core metabolic intermediate that feeds directly into the TCA cycle or glycolysis via the acetyl-CoA.